ATLASmodel_new (apachecolab/GEM-Generation-Pipeline): Reactions with no subsystem (part 306 of 453)
Organism: an organism or community that the file does not name
133845 reactions.

87994. R89997
   trans,trans-Farnesyl diphosphate + Fructoselysine 6-phosphate <=> Farnesyl triphosphate + Fructoselysine

87995. R90235
   NDP + Fructoselysine 6-phosphate <=> Nucleoside triphosphate + Fructoselysine

87996. R90433
   Nicotinamide D-ribonucleotide + Fructoselysine <=> Nicotinamide-beta-riboside + Fructoselysine 6-phosphate

87997. R91077
   Erythritol + Fructoselysine 6-phosphate <=> D-Erythritol 4-phosphate + Fructoselysine

87998. R91258
   (R)-Pantoate + Fructoselysine 6-phosphate <=> Fructoselysine + (R)-4-Phosphopantoate

87999. R91564
   Pyridoxamine + Fructoselysine 6-phosphate <=> Pyridoxamine phosphate + Fructoselysine

88000. R92072
   Propane-1,2-diol + Fructoselysine 6-phosphate <=> Propane-1,2-diol 1-phosphate + Fructoselysine

88001. R92268
   2-Deoxy-D-glucose + Fructoselysine 6-phosphate <=> 2-Deoxy-D-glucose 6-phosphate + Fructoselysine

88002. R92529
   N-Acylneuraminate + Fructoselysine 6-phosphate <=> N-Acylneuraminate 9-phosphate + Fructoselysine

88003. R86475
   dGMP + N-Acylneuraminate 9-phosphate <=> dGDP + N-Acylneuraminate

88004. R85388
   D-Glucosamine 6-phosphate + dGMP <=> D-Glucosamine + dGDP

88005. R84315
   D-Glucosamine + N-Acetyl-D-glucosamine 1,6-bisphosphate <=> D-Glucosamine 6-phosphate + N-Acetyl-D-glucosamine 6-phosphate

88006. R84316
   D-Glucosamine + N-Acetyl-D-glucosamine 1,6-bisphosphate <=> D-Glucosamine 6-phosphate + N-Acetyl-D-glucosamine 1-phosphate

88007. R82693
   L-Homoserine + N-Acetyl-D-glucosamine 1,6-bisphosphate <=> O-Phospho-L-homoserine + N-Acetyl-D-glucosamine 1-phosphate

88008. R82892
   N-Acetylneuraminate + N-Acetyl-D-glucosamine 1,6-bisphosphate <=> N-Acetyl-D-glucosamine 1-phosphate + N-Acetylneuraminate 9-phosphate

88009. R83317
   D-Ribulose + N-Acetyl-D-glucosamine 1,6-bisphosphate <=> N-Acetyl-D-glucosamine 1-phosphate + L-Xylulose 1-phosphate

88010. R83607
   Pyridoxine + N-Acetyl-D-glucosamine 1,6-bisphosphate <=> Pyridoxine phosphate + N-Acetyl-D-glucosamine 1-phosphate

88011. R84030
   Sphingosine + N-Acetyl-D-glucosamine 1,6-bisphosphate <=> N-Acetyl-D-glucosamine 1-phosphate + Sphingosine 1-phosphate

88012. R84517
   Deoxyguanosine + N-Acetyl-D-glucosamine 1,6-bisphosphate <=> dGMP + N-Acetyl-D-glucosamine 1-phosphate

88013. R84716
   Phosphatidylglycerol + N-Acetyl-D-glucosamine 1,6-bisphosphate <=> Phosphatidylglycerophosphate + N-Acetyl-D-glucosamine 1-phosphate

88014. R84699
   Phosphatidylglycerol + N-Acyl-D-mannosamine 6-phosphate <=> N-Acyl-D-mannosamine + Phosphatidylglycerophosphate

88015. R84700
   Phosphatidylglycerol + alpha,alpha'-Trehalose 6-phosphate <=> alpha,alpha-Trehalose + Phosphatidylglycerophosphate

88016. R84701
   Phosphatidylglycerol + [Acetyl-CoA carboxylase] phosphate <=> Tropomyosin + Phosphatidylglycerophosphate

88017. R84706
   Phosphatidylglycerol + D-Ribitol 5-phosphate <=> Xylitol + Phosphatidylglycerophosphate

88018. R84710
   Phosphatidylglycerol + 3'-Ribonucleotide <=> Nucleoside + Phosphatidylglycerophosphate

88019. R84711
   Phosphatidylglycerol + Reduced FMN|FMNH2| <=> Reduced riboflavin + Phosphatidylglycerophosphate

88020. R84712
   Phosphatidylglycerol + 5-Amino-6-(5'-phospho-D-ribitylamino)uracil <=> Phosphatidylglycerophosphate + 5-Amino-6-(1-D-ribitylamino)uracil

88021. R84713
   Phosphatidylglycerol + Dihydrostreptomycin 6,3''-bis-phosphate <=> Dihydrostreptomycin 6-phosphate + Phosphatidylglycerophosphate

88022. R82690
   L-Homoserine + Dihydrostreptomycin 6,3''-bis-phosphate <=> O-Phospho-L-homoserine + Dihydrostreptomycin 6-phosphate

88023. R82889
   N-Acetylneuraminate + Dihydrostreptomycin 6,3''-bis-phosphate <=> Dihydrostreptomycin 6-phosphate + N-Acetylneuraminate 9-phosphate

88024. R83275
   D-Ribulose + Dihydrostreptomycin 6-phosphate <=> Dihydrostreptomycin + L-Xylulose 1-phosphate

88025. R83256
   D-Ribulose + 3'-UMP <=> Uridine + L-Xylulose 1-phosphate

88026. R83320
   D-Ribulose + Uridine 2'-phosphate <=> Uridine + L-Xylulose 1-phosphate

88027. R83525
   Pyridoxine + 3'-UMP <=> Uridine + Pyridoxine phosphate

88028. R83615
   Pyridoxine + Uridine 2'-phosphate <=> Uridine + Pyridoxine phosphate

88029. R83956
   Sphingosine + 3'-UMP <=> Uridine + Sphingosine 1-phosphate

88030. R84035
   Sphingosine + Uridine 2'-phosphate <=> Uridine + Sphingosine 1-phosphate

88031. R84318
   D-Glucosamine + Uridine 2'-phosphate <=> Uridine + D-Glucosamine 6-phosphate

88032. R84519
   Deoxyguanosine + Uridine 2'-phosphate <=> Uridine + dGMP

88033. R84718
   Phosphatidylglycerol + Uridine 2'-phosphate <=> Uridine + Phosphatidylglycerophosphate

88034. R85058
   all-trans-Undecaprenyl phosphate + Uridine 2'-phosphate <=> Uridine + di-trans,poly-cis-Undecaprenyl diphosphate

88035. R86003
   dAMP + Uridine 2'-phosphate <=> dADP + Uridine

88036. R85980
   dAMP + 1-Acyl-sn-glycerol 3-phosphate <=> dADP + 1-Acylglycerol

88037. R85529
   D-Fructose 1,6-bisphosphate + 1-Acylglycerol <=> 1-Acyl-sn-glycerol 3-phosphate + D-Fructose 1-phosphate

88038. R85783
   dAMP + 1-Acylglycerol <=> Deoxyadenosine + 1-Acyl-sn-glycerol 3-phosphate

88039. R85724
   dAMP + (R)-Mevalonate 3-phosphate <=> Deoxyadenosine + (R)-Mevalonate 3,5-bisphosphate

88040. R86353
   dGMP + (R)-Mevalonate 3-phosphate <=> Deoxyguanosine + (R)-Mevalonate 3,5-bisphosphate

88041. R86892
   dTMP + (R)-Mevalonate 3-phosphate <=> Thymidine + (R)-Mevalonate 3,5-bisphosphate

88042. R87205
   dUMP + (R)-Mevalonate 3-phosphate <=> Deoxyuridine + (R)-Mevalonate 3,5-bisphosphate

88043. R89700
   Sedoheptulose 1,7-bisphosphate + (R)-Mevalonate 3-phosphate <=> Sedoheptulose 1-phosphate + (R)-Mevalonate 3,5-bisphosphate

88044. R89701
   Sedoheptulose 1,7-bisphosphate + (R)-Mevalonate 3-phosphate <=> Sedoheptulose 7-phosphate + (R)-Mevalonate 3,5-bisphosphate

88045. R90439
   Nicotinamide D-ribonucleotide + (R)-Mevalonate 3-phosphate <=> Nicotinamide-beta-riboside + (R)-Mevalonate 3,5-bisphosphate

88046. R93083
   Deoxyribonucleotide + (R)-Mevalonate 3-phosphate <=> Deoxynucleoside + (R)-Mevalonate 3,5-bisphosphate

88047. R94366
   D-Mannitol 1-phosphate + (R)-Mevalonate 3-phosphate <=> Mannitol + (R)-Mevalonate 3,5-bisphosphate

88048. R94438
   Xanthosine 5'-phosphate + (R)-Mevalonate 3-phosphate <=> Xanthosine + (R)-Mevalonate 3,5-bisphosphate

88049. R86220
   dGDP + Xanthosine 5'-phosphate <=> dGTP + Xanthosine

88050. R86498
   dGMP + XDP <=> dGTP + Xanthosine

88051. R86517
   dGMP + Xanthosine 5'-phosphate <=> dGDP + Xanthosine

88052. R86759
   dTDP + Xanthosine 5'-phosphate <=> dTTP + Xanthosine

88053. R87034
   dTMP + XDP <=> dTTP + Xanthosine

88054. R87053
   dTMP + Xanthosine 5'-phosphate <=> dTDP + Xanthosine

88055. R87286
   dUMP + Xanthosine <=> Deoxyuridine + Xanthosine 5'-phosphate

88056. R83516
   Pyridoxine + dUMP <=> Deoxyuridine + Pyridoxine phosphate

88057. R85485
   D-Fructose 1,6-bisphosphate + Deoxyuridine <=> dUMP + D-Fructose 1-phosphate

88058. R85740
   dAMP + Deoxyuridine <=> dUMP + Deoxyadenosine

88059. R86464
   dGMP + dUMP <=> dGDP + Deoxyuridine

88060. R85481
   D-Fructose 1,6-bisphosphate + dGMP <=> dGDP + D-Fructose 1-phosphate

88061. R85736
   dAMP + dGMP <=> dGDP + Deoxyadenosine

88062. R86112
   dGDP + di-trans,poly-cis-Undecaprenol <=> Deoxyguanosine + di-trans,poly-cis-Undecaprenyl diphosphate

88063. R84507
   Deoxyguanosine + D-Ribitol 5-phosphate <=> dGMP + Xylitol

88064. R84511
   Deoxyguanosine + 3'-Ribonucleotide <=> dGMP + Nucleoside

88065. R84512
   Deoxyguanosine + Reduced FMN|FMNH2| <=> dGMP + Reduced riboflavin

88066. R84514
   Deoxyguanosine + Dihydrostreptomycin 6,3''-bis-phosphate <=> dGMP + Dihydrostreptomycin 6-phosphate

88067. R83314
   D-Ribulose + Dihydrostreptomycin 6,3''-bis-phosphate <=> Dihydrostreptomycin 6-phosphate + L-Xylulose 1-phosphate

88068. R83552
   Pyridoxine + Dihydrostreptomycin 6-phosphate <=> Pyridoxine phosphate + Dihydrostreptomycin

88069. R83505
   Pyridoxine + (4S)-4-Hydroxy-5-phosphonooxypentane-2,3-dione <=> Pyridoxine phosphate + (4S)-4,5-Dihydroxypentan-2,3-dione

88070. R83511
   Pyridoxine + D-Fructose 1,6-bisphosphate <=> Pyridoxine phosphate + D-Fructose 1-phosphate

88071. R83524
   Pyridoxine + 3'-AMP <=> Adenosine + Pyridoxine phosphate

88072. R80928
   Adenosine + 5'-Guanylylmethylenebisphosphonate <=> Guanosine + beta,gamma-Methylene ATP

88073. R128103
   H2O + beta,gamma-Methylene ATP <=> ADP + Methylphosphonate

88074. R128069
   H2O + 5'-Guanylylmethylenebisphosphonate <=> GDP + Methylphosphonate

88075. R76093
   GMP + 5-Fluorodeoxyuridine <=> Guanosine + 5-Fluorodeoxyuridine monophosphate

88076. R76283
   GMP + 5-Fluorodeoxyuridine monophosphate <=> GDP + 5-Fluorodeoxyuridine

88077. R76523
   Glycolate + 5-Fluorodeoxyuridine monophosphate <=> 2-Phosphoglycolate + 5-Fluorodeoxyuridine

88078. R76420
   Glycolate + D-Arabinose 5-phosphate <=> 2-Phosphoglycolate + L-Arabinose

88079. R76421
   Glycolate + Sphinganine 1-phosphate <=> Sphinganine + 2-Phosphoglycolate

88080. R76171
   GMP + Sphinganine 1-phosphate <=> GDP + Sphinganine

88081. R77922
   3'-Phosphooligonucleotide + Sphinganine <=> RNA + Sphinganine 1-phosphate

88082. R77918
   3'-Phosphooligonucleotide + Nucleoside <=> RNA + 5'-Phosphomononucleotide

88083. R77428
   5'-Phosphomononucleotide + N-Acetyl-O-demethylpuromycin <=> Nucleoside + N-Acetyl-O-demethylpuromycin-5'-phosphate

88084. R76321
   GMP + N-Acetyl-O-demethylpuromycin-5'-phosphate <=> GDP + N-Acetyl-O-demethylpuromycin

88085. R76556
   Glycolate + N-Acetyl-O-demethylpuromycin-5'-phosphate <=> 2-Phosphoglycolate + N-Acetyl-O-demethylpuromycin

88086. R78062
   3'-Phosphooligonucleotide + N-Acetyl-O-demethylpuromycin <=> RNA + N-Acetyl-O-demethylpuromycin-5'-phosphate

88087. R77926
   3'-Phosphooligonucleotide + L-Histidinol <=> RNA + L-Histidinol phosphate

88088. R77928
   3'-Phosphooligonucleotide + L-Rhamnulose <=> RNA + L-Fuculose 1-phosphate

88089. R77944
   3'-Phosphooligonucleotide + Geraniol <=> RNA + Polyprenyl phosphate

88090. R78022
   3'-Phosphooligonucleotide + 5-Hydroxymethyldeoxycytidylate <=> RNA + 2'-Deoxy-5-hydroxymethylcytidine-5'-diphosphate

88091. R78040
   3'-Phosphooligonucleotide + Tricalcium phosphate <=> Orthophosphate + Diphosphate + RNA

88092. R78052
   3'-Phosphooligonucleotide + Hydroxyacetone <=> RNA + Hydroxyacetone phosphate

88093. R80145
   D-Ribulose 5-phosphate + Hydroxyacetone <=> Hydroxyacetone phosphate + Ribulose

88094. R81347
   dCMP + Hydroxyacetone <=> Deoxycytidine + Hydroxyacetone phosphate

88095. R84889
   6-Phospho-D-gluconate + Hydroxyacetone <=> D-Gluconic acid + Hydroxyacetone phosphate

88096. R84854
   6-Phospho-D-gluconate + Guanosine 3',5'-bis(diphosphate) <=> D-Gluconic acid + Guanosine 3'-diphosphate 5'-triphosphate

88097. R84859
   6-Phospho-D-gluconate + 4-Amino-5-hydroxymethyl-2-methylpyrimidine <=> D-Gluconic acid + 4-Amino-2-methyl-5-phosphomethylpyrimidine

88098. R84861
   6-Phospho-D-gluconate + Phytic acid <=> D-Gluconic acid + 1-Diphosinositol pentakisphosphate

88099. R84865
   6-Phospho-D-gluconate + dCDP <=> D-Gluconic acid + dCTP

88100. R84867
   6-Phospho-D-gluconate + Pantothenate <=> D-Gluconic acid + D-4'-Phosphopantothenate

88101. R84870
   6-Phospho-D-gluconate + Geraniol <=> D-Gluconic acid + Polyprenyl phosphate

88102. R84879
   6-Phospho-D-gluconate + Deoxy-5-methylcytidylate <=> D-Gluconic acid + 5-Methyldeoxycytidine diphosphate

88103. R84881
   6-Phospho-D-gluconate + 5-Hydroxymethyldeoxycytidylate <=> D-Gluconic acid + 2'-Deoxy-5-hydroxymethylcytidine-5'-diphosphate

88104. R84887
   Calcium gluconate <=> 2 D-Gluconic acid

88105. R84888
   6-Phospho-D-gluconate + Tricalcium phosphate <=> Orthophosphate + Diphosphate + D-Gluconic acid

88106. R84891
   6-Phospho-D-gluconate + Betamethasone <=> D-Gluconic acid + Dexamethasone sodium phosphate

88107. R84892
   6-Phospho-D-gluconate + Trichloroethanol <=> D-Gluconic acid + Triclofos

88108. R84894
   6-Phospho-D-gluconate + 2'-Deoxy-5-hydroxymethylcytidine-5'-diphosphate <=> D-Gluconic acid + 2'-Deoxy-5-hydroxymethylcytidine-5'-triphosphate

88109. R84896
   6-Phospho-D-gluconate + Calcium pantothenate <=> D-Gluconic acid + Pantothenate + D-4'-Phosphopantothenate

88110. R84897
   Copper gluconate <=> 2 D-Gluconic acid

88111. R84898
   Ferric gluconate <=> 3 D-Gluconic acid

88112. R85337
   5'-Phosphooligonucleotide + Calcium gluconate <=> D-Gluconic acid + 6-Phospho-D-gluconate + 5'-Phospho-DNA

88113. R85322
   5'-Phosphooligonucleotide + Deoxy-5-methylcytidylate <=> 5'-Phospho-DNA + 5-Methyldeoxycytidine diphosphate

88114. R85325
   5'-Phosphooligonucleotide + Deoxynucleoside diphosphate <=> Deoxynucleoside triphosphate + 5'-Phospho-DNA

88115. R85328
   5'-Phosphooligonucleotide + N-Acetyl-D-glucosamine 1-phosphate <=> 5'-Phospho-DNA + N-Acetyl-D-glucosamine 1,6-bisphosphate

88116. R85329
   5'-Phosphooligonucleotide + 5-Hydroxymethyldeoxycytidylate <=> 5'-Phospho-DNA + 2'-Deoxy-5-hydroxymethylcytidine-5'-diphosphate

88117. R85331
   5'-Phosphooligonucleotide + 5-(2-Hydroxyethyl)-4-methylthiazole <=> 5'-Phospho-DNA + 4-Methyl-5-(2-phosphoethyl)thiazole

88118. R85332
   5'-Phosphooligonucleotide + (1-Ribosylimidazole)-4-acetate <=> 5'-Phospho-DNA + 1-(5-Phosphoribosyl)imidazole-4-acetate

88119. R85333
   5'-Phosphooligonucleotide + 4-Amino-2-methyl-5-phosphomethylpyrimidine <=> 5'-Phospho-DNA + 2-Methyl-4-amino-5-hydroxymethylpyrimidine diphosphate

88120. R85335
   5'-Phosphooligonucleotide + Acadesine <=> 5'-Phospho-DNA + 1-(5'-Phosphoribosyl)-5-amino-4-imidazolecarboxamide

88121. R85338
   5'-Phosphooligonucleotide + Tricalcium phosphate <=> Orthophosphate + Diphosphate + 5'-Phospho-DNA

88122. R85339
   5'-Phosphooligonucleotide + 5-Amino-6-(1-D-ribitylamino)uracil <=> 5'-Phospho-DNA + 5-Amino-6-(5'-phospho-D-ribitylamino)uracil

88123. R85340
   5'-Phosphooligonucleotide + 2-Amino-4-hydroxy-6-(D-erythro-1,2,3-trihydroxypropyl)-7,8-dihydropteridine <=> 5'-Phospho-DNA + Dihydroneopterin phosphate

88124. R85341
   5'-Phosphooligonucleotide + Sedoheptulose 7-phosphate <=> Sedoheptulose 1,7-bisphosphate + 5'-Phospho-DNA

88125. R85342
   5'-Phosphooligonucleotide + 3-Keto-beta-D-galactose <=> 5'-Phospho-DNA + 3-Dehydro-D-glucose 6-phosphate

88126. R85597
   D-Fructose 1,6-bisphosphate + 3-Keto-beta-D-galactose <=> D-Fructose 1-phosphate + 3-Dehydro-D-glucose 6-phosphate

88127. R85851
   dAMP + 3-Keto-beta-D-galactose <=> Deoxyadenosine + 3-Dehydro-D-glucose 6-phosphate

88128. R86450
   dGMP + 3-Dehydro-D-glucose 6-phosphate <=> dGDP + 3-Keto-beta-D-galactose

88129. R86116
   dGDP + trans,trans-Farnesyl phosphate <=> Deoxyguanosine + Farnesyl triphosphate

88130. R85393
   D-Glucosamine 6-phosphate + trans,trans-Farnesyl diphosphate <=> D-Glucosamine + Farnesyl triphosphate

88131. R85487
   D-Fructose 1,6-bisphosphate + trans,trans-Farnesyl diphosphate <=> D-Fructose 1-phosphate + Farnesyl triphosphate

88132. R85742
   dAMP + trans,trans-Farnesyl diphosphate <=> Deoxyadenosine + Farnesyl triphosphate

88133. R86364
   dGMP + trans,trans-Farnesyl diphosphate <=> Deoxyguanosine + Farnesyl triphosphate

88134. R86901
   dTMP + trans,trans-Farnesyl diphosphate <=> Thymidine + Farnesyl triphosphate

88135. R86894
   dTMP + trans,trans-Farnesyl phosphate <=> Thymidine + trans,trans-Farnesyl diphosphate

88136. R86897
   dTMP + Phytyl phosphate <=> Thymidine + Phytyl diphosphate

88137. R86898
   2 dTMP <=> Thymidine + dTDP

88138. R86900
   dTMP + Pyridoxamine <=> Thymidine + Pyridoxamine phosphate

88139. R86904
   dTMP + Propane-1,2-diol <=> Thymidine + Propane-1,2-diol 1-phosphate

88140. R86905
   dTMP + Deoxyribonucleotide <=> Thymidine + Deoxynucleoside diphosphate

88141. R86906
   dTMP + Thiamine <=> Thymidine + Thiamin monophosphate

88142. R86907
   dTMP + Double-stranded DNA <=> DNA + Thymidine + 5'-Phospho-DNA

88143. R85343
   5'-Phosphooligonucleotide + 3-beta-D-Galactosyl-sn-glycerol <=> 5'-Phospho-DNA + alpha-D-Galactosyl-(1,1')-sn-glycerol 3-phosphate

88144. R85344
   5'-Phosphooligonucleotide + Hydroxyacetone <=> 5'-Phospho-DNA + Hydroxyacetone phosphate

88145. R85345
   5'-Phosphooligonucleotide + Deoxyinosine <=> 5'-Phospho-DNA + 2'-Deoxyinosine 5'-phosphate

88146. R85346
   5'-Phosphooligonucleotide + 1-Deoxy-D-xylulose <=> 5'-Phospho-DNA + 1-Deoxy-D-xylulose 5-phosphate

88147. R85347
   5'-Phosphooligonucleotide + alpha-Ribazole <=> 5'-Phospho-DNA + N1-(5-Phospho-alpha-D-ribosyl)-5,6-dimethylbenzimidazole

88148. R85348
   5'-Phosphooligonucleotide + Nicotinate D-ribonucleoside <=> Nicotinate D-ribonucleotide + 5'-Phospho-DNA

88149. R81351
   dCMP + Nicotinate D-ribonucleoside <=> Deoxycytidine + Nicotinate D-ribonucleotide

88150. R81438
   dCMP + Nicotinate D-ribonucleotide <=> dCDP + Nicotinate D-ribonucleoside

88151. R82644
   L-Homoserine + Nicotinate D-ribonucleotide <=> O-Phospho-L-homoserine + Nicotinate D-ribonucleoside

88152. R82843
   N-Acetylneuraminate + Nicotinate D-ribonucleotide <=> Nicotinate D-ribonucleoside + N-Acetylneuraminate 9-phosphate

88153. R83261
   D-Ribulose + Nicotinate D-ribonucleotide <=> Nicotinate D-ribonucleoside + L-Xylulose 1-phosphate

88154. R83532
   Pyridoxine + Nicotinate D-ribonucleotide <=> Pyridoxine phosphate + Nicotinate D-ribonucleoside

88155. R83962
   Sphingosine + Nicotinate D-ribonucleotide <=> Nicotinate D-ribonucleoside + Sphingosine 1-phosphate

88156. R84984
   all-trans-Undecaprenyl phosphate + Nicotinate D-ribonucleotide <=> di-trans,poly-cis-Undecaprenyl diphosphate + Nicotinate D-ribonucleoside

88157. R84983
   all-trans-Undecaprenyl phosphate + D-Ribulose 1,5-bisphosphate <=> D-Ribulose 5-phosphate + di-trans,poly-cis-Undecaprenyl diphosphate

88158. R80136
   D-Ribulose 5-phosphate + Acadesine <=> 1-(5'-Phosphoribosyl)-5-amino-4-imidazolecarboxamide + Ribulose

88159. R81338
   dCMP + Acadesine <=> Deoxycytidine + 1-(5'-Phosphoribosyl)-5-amino-4-imidazolecarboxamide

88160. R81572
   dCMP + 1-(5'-Phosphoribosyl)-5-amino-4-imidazolecarboxamide <=> dCDP + Acadesine

88161. R81785
   L-Sorbose + 1-(5'-Phosphoribosyl)-5-amino-4-imidazolecarboxamide <=> Acadesine + Fructose 1-phosphate(pyranose)

88162. R82758
   L-Homoserine + 1-(5'-Phosphoribosyl)-5-amino-4-imidazolecarboxamide <=> O-Phospho-L-homoserine + Acadesine

88163. R82956
   N-Acetylneuraminate + 1-(5'-Phosphoribosyl)-5-amino-4-imidazolecarboxamide <=> Acadesine + N-Acetylneuraminate 9-phosphate

88164. R83385
   D-Ribulose + 1-(5'-Phosphoribosyl)-5-amino-4-imidazolecarboxamide <=> Acadesine + L-Xylulose 1-phosphate

88165. R83711
   Pyridoxine + 1-(5'-Phosphoribosyl)-5-amino-4-imidazolecarboxamide <=> Pyridoxine phosphate + Acadesine

88166. R84127
   Sphingosine + 1-(5'-Phosphoribosyl)-5-amino-4-imidazolecarboxamide <=> Acadesine + Sphingosine 1-phosphate

88167. R84380
   D-Glucosamine + 1-(5'-Phosphoribosyl)-5-amino-4-imidazolecarboxamide <=> D-Glucosamine 6-phosphate + Acadesine

88168. R84317
   D-Glucosamine + L-Fucose 1-phosphate <=> D-Glucosamine 6-phosphate + L-Rhamnose

88169. R84319
   D-Glucosamine + 1-(5-Phosphoribosyl)imidazole-4-acetate <=> D-Glucosamine 6-phosphate + (1-Ribosylimidazole)-4-acetate

88170. R84322
   D-Glucosamine + Cytidine 2'-phosphate <=> D-Glucosamine 6-phosphate + Cytidine

88171. R84325
   D-Glucosamine + 1-Phospho-alpha-D-galacturonate <=> D-Glucuronate + D-Glucosamine 6-phosphate

88172. R83330
   D-Ribulose + 1-Phospho-alpha-D-galacturonate <=> D-Glucuronate + L-Xylulose 1-phosphate

88173. R83635
   Pyridoxine + 1-Phospho-alpha-D-galacturonate <=> D-Glucuronate + Pyridoxine phosphate

88174. R84051
   Sphingosine + 1-Phospho-alpha-D-galacturonate <=> D-Glucuronate + Sphingosine 1-phosphate

88175. R84527
   Deoxyguanosine + 1-Phospho-alpha-D-galacturonate <=> D-Glucuronate + dGMP

88176. R84725
   Phosphatidylglycerol + 1-Phospho-alpha-D-galacturonate <=> D-Glucuronate + Phosphatidylglycerophosphate

88177. R85070
   all-trans-Undecaprenyl phosphate + 1-Phospho-alpha-D-galacturonate <=> D-Glucuronate + di-trans,poly-cis-Undecaprenyl diphosphate

88178. R86015
   dAMP + 1-Phospho-alpha-D-galacturonate <=> D-Glucuronate + dADP

88179. R86256
   dGDP + 1-Phospho-alpha-D-galacturonate <=> D-Glucuronate + dGTP

88180. R86556
   dGMP + 1-Phospho-alpha-D-galacturonate <=> D-Glucuronate + dGDP

88181. R86795
   dTDP + 1-Phospho-alpha-D-galacturonate <=> D-Glucuronate + dTTP

88182. R87093
   dTMP + 1-Phospho-alpha-D-galacturonate <=> D-Glucuronate + dTDP

88183. R87924
   Thiamine + 1-Phospho-alpha-D-galacturonate <=> D-Glucuronate + Thiamin monophosphate

88184. R88123
   Xylitol + 1-Phospho-alpha-D-galacturonate <=> D-Glucuronate + D-Ribitol 5-phosphate

88185. R88270
   Dolichol + 1-Phospho-alpha-D-galacturonate <=> Dolichyl phosphate + D-Glucuronate

88186. R88260
   Dolichol + 1D-myo-Inositol 1,3,4-trisphosphate <=> Dolichyl phosphate + D-myo-Inositol 3,4-bisphosphate

88187. R88261
   Dolichol + 3'-Ribonucleotide <=> Dolichyl phosphate + Nucleoside

88188. R88262
   Dolichol + Dihydrostreptomycin 6,3''-bis-phosphate <=> Dolichyl phosphate + Dihydrostreptomycin 6-phosphate

88189. R83604
   Pyridoxine + Dihydrostreptomycin 6,3''-bis-phosphate <=> Pyridoxine phosphate + Dihydrostreptomycin 6-phosphate

88190. R83977
   Sphingosine + Dihydrostreptomycin 6-phosphate <=> Dihydrostreptomycin + Sphingosine 1-phosphate

88191. R83955
   Sphingosine + 3'-AMP <=> Adenosine + Sphingosine 1-phosphate

88192. R80933
   Adenosine + 1-Phosphatidyl-D-myo-inositol 4,5-bisphosphate <=> AMP + 1-Phosphatidyl-1D-myo-inositol 3-phosphate

88193. R80950
   Adenosine + 1-Phosphatidyl-1D-myo-inositol 3,5-bisphosphate <=> AMP + 1-Phosphatidyl-1D-myo-inositol 3-phosphate

88194. R81566
   dCMP + 1-Phosphatidyl-D-myo-inositol 4,5-bisphosphate <=> dCDP + 1-Phosphatidyl-1D-myo-inositol 3-phosphate

88195. R81604
   dCMP + 1-Phosphatidyl-1D-myo-inositol 3,5-bisphosphate <=> dCDP + 1-Phosphatidyl-1D-myo-inositol 3-phosphate

88196. R81779
   L-Sorbose + 1-Phosphatidyl-D-myo-inositol 4,5-bisphosphate <=> 1-Phosphatidyl-1D-myo-inositol 3-phosphate + Fructose 1-phosphate(pyranose)

88197. R81815
   L-Sorbose + 1-Phosphatidyl-1D-myo-inositol 3,5-bisphosphate <=> 1-Phosphatidyl-1D-myo-inositol 3-phosphate + Fructose 1-phosphate(pyranose)

88198. R82026
   Pyridoxal + 1-Phosphatidyl-1D-myo-inositol 3,5-bisphosphate <=> Pyridoxal phosphate + 1-Phosphatidyl-1D-myo-inositol 3-phosphate

88199. R82019
   Pyridoxal + 1-Deoxy-D-xylulose 5-phosphate <=> Pyridoxal phosphate + 1-Deoxy-D-xylulose

88200. R82020
   Pyridoxal + Clindamycin phosphate <=> Pyridoxal phosphate + Clindamycin

88201. R82021
   Pyridoxal + Kanosamine 6-phosphate <=> Pyridoxal phosphate + Kanosamine

88202. R82023
   Pyridoxal + D-glycero-beta-D-manno-Heptose 1,7-bisphosphate <=> Pyridoxal phosphate + D-glycero-beta-D-manno-Heptose 7-phosphate

88203. R82024
   Pyridoxal + D-glycero-beta-D-manno-Heptose 1,7-bisphosphate <=> Pyridoxal phosphate + D-glycero-beta-D-manno-Heptose 1-phosphate

88204. R82025
   Pyridoxal + 2-(alpha-D-Mannosyl)-3-phosphoglycerate <=> Pyridoxal phosphate + 2(alpha-D-Mannosyl)-D-glycerate

88205. R82030
   Pyridoxal + Nicotinic acid adenine dinucleotide phosphate <=> Pyridoxal phosphate + Deamino-NAD+

88206. R80952
   Adenosine + Nicotinic acid adenine dinucleotide phosphate <=> AMP + Deamino-NAD+

88207. R81608
   dCMP + Nicotinic acid adenine dinucleotide phosphate <=> dCDP + Deamino-NAD+

88208. R81437
   dCMP + D-Ribulose 1,5-bisphosphate <=> D-Ribulose 5-phosphate + dCDP

88209. R80139
   D-Ribulose 5-phosphate + Tricalcium phosphate <=> Orthophosphate + Diphosphate + Ribulose

88210. R80141
   D-Ribulose 5-phosphate + 2-Amino-4-hydroxy-6-(D-erythro-1,2,3-trihydroxypropyl)-7,8-dihydropteridine <=> Ribulose + Dihydroneopterin phosphate

88211. R80144
   D-Ribulose 5-phosphate + 3-beta-D-Galactosyl-sn-glycerol <=> alpha-D-Galactosyl-(1,1')-sn-glycerol 3-phosphate + Ribulose

88212. R81346
   dCMP + 3-beta-D-Galactosyl-sn-glycerol <=> Deoxycytidine + alpha-D-Galactosyl-(1,1')-sn-glycerol 3-phosphate

88213. R81573
   dCMP + alpha-D-Galactosyl-(1,1')-sn-glycerol 3-phosphate <=> dCDP + 3-beta-D-Galactosyl-sn-glycerol

88214. R81786
   L-Sorbose + alpha-D-Galactosyl-(1,1')-sn-glycerol 3-phosphate <=> Fructose 1-phosphate(pyranose) + 3-beta-D-Galactosyl-sn-glycerol

88215. R81727
   L-Sorbose + Cytidine 2'-phosphate <=> Cytidine + Fructose 1-phosphate(pyranose)

88216. R81744
   L-Sorbose + Nucleoside 2'-phosphate <=> Nucleoside + Fructose 1-phosphate(pyranose)

88217. R81746
   L-Sorbose + 3'-Phosphopolynucleotide <=> tRNA + Fructose 1-phosphate(pyranose)

88218. R81747
   L-Sorbose + D-Erythritol 4-phosphate <=> Erythritol + Fructose 1-phosphate(pyranose)

88219. R81760
   L-Sorbose + 6-Phospho-beta-D-galactoside <=> beta-D-Galactoside + Fructose 1-phosphate(pyranose)

88220. R81761
   L-Sorbose + Adenosine 2',5'-bisphosphate <=> AMP + Fructose 1-phosphate(pyranose)

88221. R81762
   L-Sorbose + Adenosine 2',5'-bisphosphate <=> Adenosine 2'-phosphate + Fructose 1-phosphate(pyranose)

88222. R81763
   L-Sorbose + 5-Fluorodeoxyuridine monophosphate <=> Fructose 1-phosphate(pyranose) + 5-Fluorodeoxyuridine

88223. R81770
   L-Sorbose + 2-Deoxy-D-ribose 1,5-bisphosphate <=> 2-Deoxy-D-ribose 1-phosphate + Fructose 1-phosphate(pyranose)

88224. R81776
   L-Sorbose + Dihydroneopterin phosphate <=> 2-Amino-4-hydroxy-6-(D-erythro-1,2,3-trihydroxypropyl)-7,8-dihydropteridine + Fructose 1-phosphate(pyranose)

88225. R81343
   dCMP + 2-Amino-4-hydroxy-6-(D-erythro-1,2,3-trihydroxypropyl)-7,8-dihydropteridine <=> Deoxycytidine + Dihydroneopterin phosphate

88226. R81563
   dCMP + Dihydroneopterin phosphate <=> dCDP + 2-Amino-4-hydroxy-6-(D-erythro-1,2,3-trihydroxypropyl)-7,8-dihydropteridine

88227. R82749
   L-Homoserine + Dihydroneopterin phosphate <=> O-Phospho-L-homoserine + 2-Amino-4-hydroxy-6-(D-erythro-1,2,3-trihydroxypropyl)-7,8-dihydropteridine

88228. R82947
   N-Acetylneuraminate + Dihydroneopterin phosphate <=> 2-Amino-4-hydroxy-6-(D-erythro-1,2,3-trihydroxypropyl)-7,8-dihydropteridine + N-Acetylneuraminate 9-phosphate

88229. R83376
   D-Ribulose + Dihydroneopterin phosphate <=> 2-Amino-4-hydroxy-6-(D-erythro-1,2,3-trihydroxypropyl)-7,8-dihydropteridine + L-Xylulose 1-phosphate

88230. R83697
   Pyridoxine + Dihydroneopterin phosphate <=> Pyridoxine phosphate + 2-Amino-4-hydroxy-6-(D-erythro-1,2,3-trihydroxypropyl)-7,8-dihydropteridine

88231. R84111
   Sphingosine + Dihydroneopterin phosphate <=> 2-Amino-4-hydroxy-6-(D-erythro-1,2,3-trihydroxypropyl)-7,8-dihydropteridine + Sphingosine 1-phosphate

88232. R84371
   D-Glucosamine + Dihydroneopterin phosphate <=> D-Glucosamine 6-phosphate + 2-Amino-4-hydroxy-6-(D-erythro-1,2,3-trihydroxypropyl)-7,8-dihydropteridine

88233. R84328
   D-Glucosamine + Shikimate 3-phosphate <=> D-Glucosamine 6-phosphate + Shikimate

88234. R84333
   D-Glucosamine + Kanamycin A 3'-phosphate <=> D-Glucosamine 6-phosphate + Kanamycin A

88235. R83338
   D-Ribulose + Kanamycin A 3'-phosphate <=> Kanamycin A + L-Xylulose 1-phosphate

88236. R83645
   Pyridoxine + Kanamycin A 3'-phosphate <=> Pyridoxine phosphate + Kanamycin A

88237. R84061
   Sphingosine + Kanamycin A 3'-phosphate <=> Kanamycin A + Sphingosine 1-phosphate

88238. R84535
   Deoxyguanosine + Kanamycin A 3'-phosphate <=> dGMP + Kanamycin A

88239. R84733
   Phosphatidylglycerol + Kanamycin A 3'-phosphate <=> Kanamycin A + Phosphatidylglycerophosphate

88240. R85079
   all-trans-Undecaprenyl phosphate + Kanamycin A 3'-phosphate <=> Kanamycin A + di-trans,poly-cis-Undecaprenyl diphosphate

88241. R86023
   dAMP + Kanamycin A 3'-phosphate <=> dADP + Kanamycin A

88242. R86264
   dGDP + Kanamycin A 3'-phosphate <=> dGTP + Kanamycin A

88243. R86564
   dGMP + Kanamycin A 3'-phosphate <=> dGDP + Kanamycin A

88244. R86803
   dTDP + Kanamycin A 3'-phosphate <=> dTTP + Kanamycin A

88245. R87101
   dTMP + Kanamycin A 3'-phosphate <=> dTDP + Kanamycin A

88246. R87933
   Thiamine + Kanamycin A 3'-phosphate <=> Thiamin monophosphate + Kanamycin A

88247. R88131
   Xylitol + Kanamycin A 3'-phosphate <=> D-Ribitol 5-phosphate + Kanamycin A

88248. R88277
   Dolichol + Kanamycin A 3'-phosphate <=> Dolichyl phosphate + Kanamycin A

88249. R88263
   Dolichol + Dihydrostreptomycin 6,3''-bis-phosphate <=> Dolichyl phosphate + Dihydrostreptomycin 3''-phosphate

88250. R88264
   Dolichol + N-Acetyl-D-glucosamine 1,6-bisphosphate <=> Dolichyl phosphate + N-Acetyl-D-glucosamine 6-phosphate

88251. R88265
   Dolichol + L-Fucose 1-phosphate <=> Dolichyl phosphate + L-Rhamnose

88252. R88266
   Dolichol + Uridine 2'-phosphate <=> Dolichyl phosphate + Uridine

88253. R88267
   Dolichol + ADPribose 2'-phosphate <=> Dolichyl phosphate + ADP-ribose

88254. R88268
   Dolichol + Cytidine 2'-phosphate <=> Dolichyl phosphate + Cytidine

88255. R88273
   Dolichol + Shikimate 3-phosphate <=> Dolichyl phosphate + Shikimate

88256. R88274
   Dolichol + Streptamine phosphate <=> Dolichyl phosphate + Streptamine

88257. R88275
   Dolichol + (6S)-6beta-Hydroxy-1,4,5,6-tetrahydronicotinamide-adenine dinucleotide phosphate <=> Dolichyl phosphate + (6S)-6beta-Hydroxy-1,4,5,6-tetrahydronicotinamide-adenine dinucleotide

88258. R88276
   Dolichol + 2,3,2'3'-Tetrakis(3-hydroxytetradecanoyl)-D-glucosaminyl-1,6-beta-D-glucosamine 1,4'-bisphosphate <=> Dolichyl phosphate + Lipid A disaccharide

88259. R88278
   Dolichol + 3-Phospho-D-erythronate <=> Dolichyl phosphate + Threonate

88260. R88279
   Dolichol + 5-Phosphonooxy-L-lysine <=> Dolichyl phosphate + L-Hydroxylysine

88261. R88280
   Dolichol + Nucleoside 2'-phosphate <=> Dolichyl phosphate + Nucleoside

88262. R88281
   Dolichol + Streptamine 4-phosphate <=> Dolichyl phosphate + Streptamine

88263. R88282
   Dolichol + 3'-Phosphopolynucleotide <=> tRNA + Dolichyl phosphate

88264. R88283
   Dolichol + 2'-Phosphoadenylylsulfate <=> Dolichyl phosphate + Adenylyl sulfate

88265. R88284
   Dolichol + 3-(ADP)-2-phosphoglycerate <=> Dolichyl phosphate + 3-(ADP)-glycerate

88266. R88285
   Dolichol + Streptomycin 3''-phosphate <=> Dolichyl phosphate + Streptomycin

88267. R88286
   Dolichol + alpha-D-Xylose 1-phosphate <=> Dolichyl phosphate + D-Xylose

88268. R88287
   Dolichol + D-Galactosamine 1-phosphate <=> Dolichyl phosphate + D-Glucosamine

88269. R88289
   Dolichol + Oleandomycin 2'-O-phosphate <=> Dolichyl phosphate + Oleandomycin

88270. R88290
   Dolichol + alpha-D-Glucose 3-phosphate <=> D-Glucose + Dolichyl phosphate

88271. R88291
   Dolichol + 2-Deoxystreptamine phospahte <=> Dolichyl phosphate + 2-Deoxystreptamine

88272. R88292
   Dolichol + Adenosine 2',5'-bisphosphate <=> AMP + Dolichyl phosphate

88273. R88293
   Dolichol + N-Acetyl-D-glucosamine 1-phosphate <=> Dolichyl phosphate + N-Acetyl-D-glucosamine

88274. R88294
   Dolichol + 2-Deoxystreptamine 4-phosphate <=> Dolichyl phosphate + 2-Deoxystreptamine

88275. R88296
   Dolichol + S-Methyl-5-thio-D-ribose 1-phosphate <=> Dolichyl phosphate + 5-Methylthio-D-ribose

88276. R88297
   Dolichol + Dihydrostreptomycin 3''-phosphate <=> Dolichyl phosphate + Dihydrostreptomycin

88277. R88300
   Dolichol + 1D-myo-Inositol 1,3,4,6-tetrakisphosphate <=> Dolichyl phosphate + 1D-myo-Inositol 1,3,4-trisphosphate

88278. R88301
   Dolichol + Coenzyme B <=> Dolichyl phosphate + 7-Mercaptoheptanoylthreonine

88279. R88302
   Dolichol + 1-Phosphatidyl-D-myo-inositol 4,5-bisphosphate <=> Dolichyl phosphate + 1-Phosphatidyl-1D-myo-inositol 4-phosphate

88280. R88303
   Dolichol + 1-Phosphatidyl-D-myo-inositol 4,5-bisphosphate <=> Dolichyl phosphate + 1-Phosphatidyl-1D-myo-inositol 3-phosphate

88281. R88305
   Dolichol + 3'-Deoxydihydrostreptomycin 6,3''-bis-phosphate <=> Dolichyl phosphate + 3'-Deoxydihydrostreptomycin 6-phosphate

88282. R88306
   Dolichol + 3'-Deoxydihydrostreptomycin 6,3''-bis-phosphate <=> Dolichyl phosphate + 3'-Deoxydihydrostreptomycin 3''-phosphate

88283. R88307
   Dolichol + 3'-Deoxydihydrostreptomycin 3''-phosphate <=> Dolichyl phosphate + 3'-Deoxydihydrostreptomycin

88284. R88311
   Dolichol + 3'-Phosphoadenylylselenate <=> Dolichyl phosphate + Adenylylselenate

88285. R88312
   Dolichol + 3'-CMP <=> Dolichyl phosphate + Cytidine

88286. R88313
   Dolichol + Phosphatidylinositol-3,4,5-trisphosphate <=> Dolichyl phosphate + 1-Phosphatidyl-D-myo-inositol 4,5-bisphosphate

88287. R88314
   Dolichol + Phosphatidylinositol-3,4,5-trisphosphate <=> Dolichyl phosphate + 1-Phosphatidyl-1D-myo-inositol 3,5-bisphosphate

88288. R88315
   Dolichol + Guanosine 3'-phosphate <=> Dolichyl phosphate + Guanosine

88289. R88316
   Dolichol + Adenosyl cobinamide phosphate <=> Dolichyl phosphate + Adenosyl cobinamide

88290. R88317
   Dolichol + Clindamycin phosphate <=> Dolichyl phosphate + Clindamycin

88291. R88319
   Dolichol + N1-Amidinostreptamine 6-phosphate <=> Dolichyl phosphate + 1D-1-Guanidino-3-amino-1,3-dideoxy-scyllo-inositol

88292. R88320
   Dolichol + D-glycero-beta-D-manno-Heptose 1,7-bisphosphate <=> Dolichyl phosphate + D-glycero-beta-D-manno-Heptose 7-phosphate

88293. R88321
   Dolichol + 1-Phosphatidyl-1D-myo-inositol 3,5-bisphosphate <=> Dolichyl phosphate + 1-Phosphatidyl-1D-myo-inositol 3-phosphate

88294. R88322
   Dolichol + L-Threonine O-3-phosphate <=> Dolichyl phosphate + L-Threonine

88295. R88323
   Dolichol + Nicotinic acid adenine dinucleotide phosphate <=> Dolichyl phosphate + Deamino-NAD+

88296. R127774
   H2O + Dolichyl D-xylosyl phosphate <=> Dolichyl phosphate + D-Xylose

88297. R127982
   H2O + Dolichyl N-acetyl-alpha-D-glucosaminyl phosphate <=> Dolichyl phosphate + N-Acetyl-D-glucosamine

88298. R130754
   H2O + Dolichyl diphosphooligosaccharide <=> Dolichyl phosphate + Oligosaccharide phosphate

88299. R130798
   H2O + N-Acetyl-D-glucosaminyldiphosphodolichol <=> Dolichyl phosphate + N-Acetyl-D-glucosamine 1-phosphate

88300. R137756
   H2O + Dolichyl phosphate D-mannose <=> Dolichyl phosphate + D-Mannose

88301. R85050
   all-trans-Undecaprenyl phosphate + N-Acetyl-D-glucosamine 1,6-bisphosphate <=> N-Acetyl-D-glucosamine 1-phosphate + di-trans,poly-cis-Undecaprenyl diphosphate

88302. R85583
   D-Fructose 1,6-bisphosphate + N-Acetyl-D-glucosamine 1-phosphate <=> D-Fructose 1-phosphate + N-Acetyl-D-glucosamine 1,6-bisphosphate

88303. R82692
   L-Homoserine + N-Acetyl-D-glucosamine 1,6-bisphosphate <=> N-Acetyl-D-glucosamine 6-phosphate + O-Phospho-L-homoserine

88304. R82891
   N-Acetylneuraminate + N-Acetyl-D-glucosamine 1,6-bisphosphate <=> N-Acetyl-D-glucosamine 6-phosphate + N-Acetylneuraminate 9-phosphate

88305. R83316
   D-Ribulose + N-Acetyl-D-glucosamine 1,6-bisphosphate <=> N-Acetyl-D-glucosamine 6-phosphate + L-Xylulose 1-phosphate

88306. R83606
   Pyridoxine + N-Acetyl-D-glucosamine 1,6-bisphosphate <=> N-Acetyl-D-glucosamine 6-phosphate + Pyridoxine phosphate

88307. R84029
   Sphingosine + N-Acetyl-D-glucosamine 1,6-bisphosphate <=> N-Acetyl-D-glucosamine 6-phosphate + Sphingosine 1-phosphate

88308. R84516
   Deoxyguanosine + N-Acetyl-D-glucosamine 1,6-bisphosphate <=> N-Acetyl-D-glucosamine 6-phosphate + dGMP

88309. R84715
   Phosphatidylglycerol + N-Acetyl-D-glucosamine 1,6-bisphosphate <=> N-Acetyl-D-glucosamine 6-phosphate + Phosphatidylglycerophosphate

88310. R84714
   Phosphatidylglycerol + Dihydrostreptomycin 6,3''-bis-phosphate <=> Phosphatidylglycerophosphate + Dihydrostreptomycin 3''-phosphate

88311. R84717
   Phosphatidylglycerol + L-Fucose 1-phosphate <=> L-Rhamnose + Phosphatidylglycerophosphate

88312. R84719
   Phosphatidylglycerol + 1-(5-Phosphoribosyl)imidazole-4-acetate <=> Phosphatidylglycerophosphate + (1-Ribosylimidazole)-4-acetate

88313. R84722
   Phosphatidylglycerol + Cytidine 2'-phosphate <=> Cytidine + Phosphatidylglycerophosphate

88314. R84728
   Phosphatidylglycerol + Shikimate 3-phosphate <=> Shikimate + Phosphatidylglycerophosphate

88315. R84730
   Phosphatidylglycerol + (6S)-6beta-Hydroxy-1,4,5,6-tetrahydronicotinamide-adenine dinucleotide phosphate <=> Phosphatidylglycerophosphate + (6S)-6beta-Hydroxy-1,4,5,6-tetrahydronicotinamide-adenine dinucleotide

88316. R84731
   Phosphatidylglycerol + 2,3,2'3'-Tetrakis(3-hydroxytetradecanoyl)-D-glucosaminyl-1,6-beta-D-glucosamine 1,4'-bisphosphate <=> Phosphatidylglycerophosphate + Lipid A disaccharide

88317. R84735
   Phosphatidylglycerol + 5-Phosphonooxy-L-lysine <=> Phosphatidylglycerophosphate + L-Hydroxylysine

88318. R83340
   D-Ribulose + 5-Phosphonooxy-L-lysine <=> L-Xylulose 1-phosphate + L-Hydroxylysine

88319. R83647
   Pyridoxine + 5-Phosphonooxy-L-lysine <=> Pyridoxine phosphate + L-Hydroxylysine

88320. R84063
   Sphingosine + 5-Phosphonooxy-L-lysine <=> Sphingosine 1-phosphate + L-Hydroxylysine

88321. R84335
   D-Glucosamine + 5-Phosphonooxy-L-lysine <=> D-Glucosamine 6-phosphate + L-Hydroxylysine

88322. R84537
   Deoxyguanosine + 5-Phosphonooxy-L-lysine <=> dGMP + L-Hydroxylysine

88323. R85081
   all-trans-Undecaprenyl phosphate + 5-Phosphonooxy-L-lysine <=> di-trans,poly-cis-Undecaprenyl diphosphate + L-Hydroxylysine

88324. R86025
   dAMP + 5-Phosphonooxy-L-lysine <=> dADP + L-Hydroxylysine

88325. R86266
   dGDP + 5-Phosphonooxy-L-lysine <=> dGTP + L-Hydroxylysine

88326. R86566
   dGMP + 5-Phosphonooxy-L-lysine <=> dGDP + L-Hydroxylysine

88327. R86805
   dTDP + 5-Phosphonooxy-L-lysine <=> dTTP + L-Hydroxylysine

88328. R87103
   dTMP + 5-Phosphonooxy-L-lysine <=> dTDP + L-Hydroxylysine

88329. R87935
   Thiamine + 5-Phosphonooxy-L-lysine <=> Thiamin monophosphate + L-Hydroxylysine

88330. R88133
   Xylitol + 5-Phosphonooxy-L-lysine <=> D-Ribitol 5-phosphate + L-Hydroxylysine

88331. R88384
   Guanosine + 5-Phosphonooxy-L-lysine <=> GMP + L-Hydroxylysine

88332. R88618
   Mannitol + 5-Phosphonooxy-L-lysine <=> D-Mannitol 1-phosphate + L-Hydroxylysine

88333. R88980
   Phosphatidate + 5-Phosphonooxy-L-lysine <=> L-Hydroxylysine + 1,2-Diacyl-sn-glycerol 3-diphosphate

88334. R89199
   (R)-Mevalonate + 5-Phosphonooxy-L-lysine <=> (R)-5-Phosphomevalonate + L-Hydroxylysine

88335. R89590
   Double-stranded DNA + 5-Phosphonooxy-L-lysine <=> DNA + 5'-Phospho-DNA + L-Hydroxylysine

88336. R90106
   trans,trans-Farnesyl diphosphate + 5-Phosphonooxy-L-lysine <=> Farnesyl triphosphate + L-Hydroxylysine

88337. R90344
   NDP + 5-Phosphonooxy-L-lysine <=> Nucleoside triphosphate + L-Hydroxylysine